A KEGG organism pathway
Organism: Acinetobacter baumannii AB030 (Prokaryotes > Bacteria > other Gammaproteobacteria > Acinetobacter)
Derived from the reference map by orthology, which does not show that the pathway is active here.

[Reactions]
- di-trans,poly-cis-Undecaprenyl diphosphate => di-trans,poly-cis-Undecaprenyl phosphate. di-trans,poly-cis-Undecaprenyl diphosphate + H2O <=> di-trans,poly-cis-Undecaprenyl phosphate + Orthophosphate (R05627, EC 3.6.1.27). Catalysed by undecaprenyl-diphosphatase: IX87_10680; undecaprenyl-diphosphatase: IX87_14540, IX87_17080.

Name of this pathway: Teichoic acid biosynthesis - Acinetobacter baumannii AB030
KEGG pathway abau00552
Class: Metabolism > Glycan biosynthesis and metabolism
